A KEGG organism pathway
Organism: Telopea speciosissima (New South Wales waratah) (Eukaryotes > Plants > Eudicots > Protea family) (part 1 of 2)
Projected from a reference pathway through KEGG orthologs, so not all of it need apply to this organism.

[Reaction sequence 1]
(1) L-Glutamate => L-Glutamyl-tRNA(Glu). tRNA(Glu) + L-Glutamate + ATP <=> L-Glutamyl-tRNA(Glu) + Diphosphate + AMP (R05578, EC 6.1.1.17). Catalysed by glutamyl-tRNA synthetase: 122664236, 122667884.
(2) L-Glutamyl-tRNA(Glu) => (S)-4-Amino-5-oxopentanoate. L-Glutamyl-tRNA(Glu) + NADPH + H+ <=> (S)-4-Amino-5-oxopentanoate + tRNA(Glu) + NADP+ (R04109, EC 1.2.1.70). Catalysed by glutamyl-tRNA reductase: 122661939.
(3) (S)-4-Amino-5-oxopentanoate => 5-Aminolevulinate. 5-Aminolevulinate <=> (S)-4-Amino-5-oxopentanoate (R02272, EC 5.4.3.8). Catalysed by glutamate-1-semialdehyde 2,1-aminomutase: 122656521.
(4) 5-Aminolevulinate => Porphobilinogen. 2 5-Aminolevulinate <=> Porphobilinogen + 2 H2O (R00036, EC 4.2.1.24). Catalysed by porphobilinogen synthase: 122651490, 122664183.
(5) Porphobilinogen => Hydroxymethylbilane. 4 Porphobilinogen + H2O <=> Hydroxymethylbilane + 4 Ammonia (R00084, EC 2.5.1.61). Catalysed by hydroxymethylbilane synthase: 122651513.
(6) Hydroxymethylbilane => Uroporphyrinogen III. Hydroxymethylbilane <=> Uroporphyrinogen III + H2O (R03165, EC 4.2.1.75). Catalysed by uroporphyrinogen-III synthase: 122660128, 122662484.
(7) Uroporphyrinogen III => Coproporphyrinogen III. Uroporphyrinogen III <=> Coproporphyrinogen III + 4 CO2 (R03197, EC 4.1.1.37). Catalysed by uroporphyrinogen decarboxylase: 122663997, 122671093.
(8) Coproporphyrinogen III => Protoporphyrinogen IX. Coproporphyrinogen III + Oxygen <=> Protoporphyrinogen IX + 2 CO2 + 2 H2O (R03220, EC 1.3.3.3). Catalysed by coproporphyrinogen III oxidase: 122639266, 122640478, 122652852.
(9) Protoporphyrinogen IX => Protoporphyrin. Protoporphyrinogen IX + 3 Oxygen <=> Protoporphyrin + 3 Hydrogen peroxide (R03222, EC 1.3.3.4). Catalysed by protoporphyrinogen/coproporphyrinogen III oxidase: 122658023, 122671073.
(10) Protoporphyrin => Heme. Protoporphyrin + Fe2+ <=> Heme + 2 H+ (R00310, EC 4.98.1.1). Catalysed by protoporphyrin/coproporphyrin ferrochelatase: 122649042, 122654386.

[Reaction sequence 2 (genes listed for only part of it)]
(1) Chorismate <=> Isochorismate (R01717, EC 5.4.4.2). Catalysed by menaquinone-specific isochorismate synthase: 122656807; isochorismate synthase / 2-succinyl-5-enolpyruvyl-6-hydroxy-3-cyclohexene-1-carboxylate synthase / 2-succinyl-6-hydroxy-2,4-cyclohexadiene-1-carboxylate synthase / o-succinylbenzoate synthase: 122664179.
(2) Isochorismate => 2-Succinyl-5-enolpyruvyl-6-hydroxy-3-cyclohexene-1-carboxylate. Isochorismate + 2-Oxoglutarate <=> 2-Succinyl-5-enolpyruvyl-6-hydroxy-3-cyclohexene-1-carboxylate + CO2 (R08165, EC 2.2.1.9). Catalysed by isochorismate synthase / 2-succinyl-5-enolpyruvyl-6-hydroxy-3-cyclohexene-1-carboxylate synthase / 2-succinyl-6-hydroxy-2,4-cyclohexadiene-1-carboxylate synthase / o-succinylbenzoate synthase: 122664179.
(3) 2-Succinyl-5-enolpyruvyl-6-hydroxy-3-cyclohexene-1-carboxylate => (1R,6R)-6-Hydroxy-2-succinylcyclohexa-2,4-diene-1-carboxylate. 2-Succinyl-5-enolpyruvyl-6-hydroxy-3-cyclohexene-1-carboxylate <=> (1R,6R)-6-Hydroxy-2-succinylcyclohexa-2,4-diene-1-carboxylate + Pyruvate (R08166, EC 4.2.99.20). Catalysed by isochorismate synthase / 2-succinyl-5-enolpyruvyl-6-hydroxy-3-cyclohexene-1-carboxylate synthase / 2-succinyl-6-hydroxy-2,4-cyclohexadiene-1-carboxylate synthase / o-succinylbenzoate synthase: 122664179.
(4) (1R,6R)-6-Hydroxy-2-succinylcyclohexa-2,4-diene-1-carboxylate => 2-Succinylbenzoate. 2-Succinylbenzoate + H2O <=> (1R,6R)-6-Hydroxy-2-succinylcyclohexa-2,4-diene-1-carboxylate (R04031, EC 4.2.1.113). Catalysed by isochorismate synthase / 2-succinyl-5-enolpyruvyl-6-hydroxy-3-cyclohexene-1-carboxylate synthase / 2-succinyl-6-hydroxy-2,4-cyclohexadiene-1-carboxylate synthase / o-succinylbenzoate synthase: 122664179.
(5) 2-Succinylbenzoate => 2-Succinylbenzoyl-CoA. ATP + 2-Succinylbenzoate + CoA <=> AMP + Diphosphate + 2-Succinylbenzoyl-CoA (R04030, EC 6.2.1.26). Catalysed by o-succinylbenzoate---CoA ligase: 122651762.
(6) 2-Succinylbenzoyl-CoA => 1,4-Dihydroxy-2-naphthoyl-CoA. 2-Succinylbenzoyl-CoA <=> 1,4-Dihydroxy-2-naphthoyl-CoA + H2O (R07263, EC 4.1.3.36). Catalysed by naphthoate synthase: 122652105.
(7) 1,4-Dihydroxy-2-naphthoyl-CoA => 1,4-Dihydroxy-2-naphthoate. 1,4-Dihydroxy-2-naphthoyl-CoA + H2O <=> 1,4-Dihydroxy-2-naphthoate + CoA (R07262, EC 3.1.2.28). Catalysed by 1,4-dihydroxy-2-naphthoyl-CoA hydrolase: 122654283, 122658875, 122668669, 122671771.
(8) 1,4-Dihydroxy-2-naphthoate => 2-Carboxy-1,4-naphthoquinone. Reaction R12254. No gene is listed for this step.
(9) 2-Carboxy-1,4-naphthoquinone + Phytyl diphosphate => 2-Phytyl-1,4-naphthoquinone. Phytyl diphosphate + 2-Carboxy-1,4-naphthoquinone <=> 2-Phytyl-1,4-naphthoquinone + Diphosphate + CO2 (R12255, EC 2.5.1.130). Catalysed by 2-carboxy-1,4-naphthoquinone phytyltransferase: 122650365.
(10) 2-Phytyl-1,4-naphthoquinone => Demethylphylloquinol. 2-Phytyl-1,4-naphthoquinone + NADPH + H+ <=> Demethylphylloquinol + NADP+ (R11061, EC 1.6.5.12). Catalysed by demethylphylloquinone reductase: 122666642, 122668851.
(11) Demethylphylloquinol => Phylloquinol. Demethylphylloquinol + S-Adenosyl-L-methionine <=> Phylloquinol + S-Adenosyl-L-homocysteine (R04994, EC 2.1.1.329). Catalysed by demethylphylloquinol methyltransferase: 122655970, 122670900.

[Reaction sequence 3]
(1) GTP => 2,5-Diamino-6-(5-phospho-D-ribosylamino)pyrimidin-4(3H)-one. GTP + 4 H2O <=> Formate + 2,5-Diamino-6-(5-phospho-D-ribosylamino)pyrimidin-4(3H)-one + 2 Orthophosphate (R00425, EC 3.5.4.25). Catalysed by 3,4-dihydroxy 2-butanone 4-phosphate synthase / GTP cyclohydrolase II: 122648910, 122658003, 122668136.
(2) 2,5-Diamino-6-(5-phospho-D-ribosylamino)pyrimidin-4(3H)-one => 5-Amino-6-(5'-phosphoribosylamino)uracil. 2,5-Diamino-6-(5-phospho-D-ribosylamino)pyrimidin-4(3H)-one + H2O <=> 5-Amino-6-(5'-phosphoribosylamino)uracil + Ammonia (R03459, EC 3.5.4.26). Catalysed by diaminohydroxyphosphoribosylaminopyrimidine deaminase / 5-amino-6-(5-phosphoribosylamino)uracil reductase: 122639768, 122652086.
(3) 5-Amino-6-(5'-phosphoribosylamino)uracil => 5-Amino-6-(5'-phospho-D-ribitylamino)uracil. 5-Amino-6-(5'-phospho-D-ribitylamino)uracil + NADP+ <=> 5-Amino-6-(5'-phosphoribosylamino)uracil + NADPH + H+ (R03458, EC 1.1.1.193). Catalysed by diaminohydroxyphosphoribosylaminopyrimidine deaminase / 5-amino-6-(5-phosphoribosylamino)uracil reductase: 122639768, 122652086.
(4) 5-Amino-6-(5'-phospho-D-ribitylamino)uracil => 5-Amino-6-(1-D-ribitylamino)uracil. 5-Amino-6-(5'-phospho-D-ribitylamino)uracil + H2O <=> 5-Amino-6-(1-D-ribitylamino)uracil + Orthophosphate (R07280, EC 3.1.3.104). Catalysed by FMN hydrolase / 5-amino-6-(5-phospho-D-ribitylamino)uracil phosphatase: 122666647; 5-amino-6-(5-phospho-D-ribitylamino)uracil phosphatase: 122643589, 122664955.
(5) New starting compound: D-Ribulose 5-phosphate => L-3,4-Dihydroxybutan-2-one 4-phosphate. D-Ribulose 5-phosphate <=> L-3,4-Dihydroxybutan-2-one 4-phosphate + Formate (R07281, EC 4.1.99.12). Catalysed by 3,4-dihydroxy 2-butanone 4-phosphate synthase / GTP cyclohydrolase II: 122648910, 122658003, 122668136.
(6) 5-Amino-6-(1-D-ribitylamino)uracil + L-3,4-Dihydroxybutan-2-one 4-phosphate => 6,7-Dimethyl-8-(D-ribityl)lumazine. 5-Amino-6-(1-D-ribitylamino)uracil + L-3,4-Dihydroxybutan-2-one 4-phosphate <=> 6,7-Dimethyl-8-(D-ribityl)lumazine + 2 H2O + Orthophosphate (R04457, EC 2.5.1.78). Catalysed by 6,7-dimethyl-8-ribityllumazine synthase: 122662579.
(7) 6,7-Dimethyl-8-(D-ribityl)lumazine => Riboflavin. 2 6,7-Dimethyl-8-(D-ribityl)lumazine <=> Riboflavin + 5-Amino-6-(1-D-ribitylamino)uracil (R00066, EC 2.5.1.9). Catalysed by riboflavin synthase: 122640060.
(8) Riboflavin => FMN. ATP + Riboflavin <=> ADP + FMN (R00549, EC 2.7.1.26). Catalysed by riboflavin kinase / FMN hydrolase: 122641048, 122658722.
(9) FMN => FAD. ATP + FMN <=> Diphosphate + FAD (R00161, EC 2.7.7.2). Catalysed by FAD synthetase: 122669907.

[Reaction sequence 4]
(1) D-Fructose 6-phosphate => D-Mannose 6-phosphate. D-Mannose 6-phosphate <=> D-Fructose 6-phosphate (R00772, EC 5.3.1.8). Catalysed by mannose-6-phosphate isomerase: 122645589, 122645590, 122656583, 122666314.
(2) D-Mannose 6-phosphate <=> D-Mannose 1-phosphate (R01818, EC 5.4.2.8). Catalysed by phosphomannomutase: 122663663, 122666779.
(3) D-Mannose 1-phosphate => GDP-mannose. GTP + D-Mannose 1-phosphate <=> Diphosphate + GDP-mannose (R00885, EC 2.7.7.13). Catalysed by mannose-1-phosphate guanylyltransferase: 122643138, 122645921, 122653257, 122654371, 122670712.
(4) GDP-mannose <=> GDP-L-galactose (R00889, EC 5.1.3.18). Catalysed by GDP-D-mannose 3', 5'-epimerase: 122643955, 122661601.
(5) GDP-L-galactose => beta-L-Galactose 1-phosphate. GDP-L-galactose + D-Mannose 1-phosphate <=> beta-L-Galactose 1-phosphate + GDP-mannose (R07678, EC 2.7.7.69). Catalysed by GDP-L-galactose phosphorylase: 122644116, 122651519, 122652848.
(6) beta-L-Galactose 1-phosphate => L-Galactose. beta-L-Galactose 1-phosphate + H2O <=> L-Galactose + Orthophosphate (R07674, EC 3.1.3.93). Catalysed by inositol-phosphate phosphatase / L-galactose 1-phosphate phosphatase: 122639821, 122643662.
(7) L-Galactose => L-Galactono-1,4-lactone. L-Galactose + NAD+ <=> L-Galactono-1,4-lactone + NADH + H+ (R07675, EC 1.1.1.316). Catalysed by L-galactose dehydrogenase: 122658162.
(8) L-Galactono-1,4-lactone => Ascorbate. L-Galactono-1,4-lactone + 2 Ferricytochrome c <=> Ascorbate + 2 Ferrocytochrome c + 2 H+ (R00640, EC 1.3.2.3). Catalysed by L-galactono-1,4-lactone dehydrogenase: 122649967, 122650837, 122651937.

[Reaction sequence 5 (genes listed for only part of it)]
(1) GTP => Formamidopyrimidine nucleoside triphosphate. GTP + H2O <=> Formamidopyrimidine nucleoside triphosphate (R00428, EC 3.5.4.16). Catalysed by GTP cyclohydrolase IA: 122658470, 122668848.
(2) Formamidopyrimidine nucleoside triphosphate => 2,5-Diaminopyrimidine nucleoside triphosphate. Formamidopyrimidine nucleoside triphosphate + H2O <=> 2,5-Diaminopyrimidine nucleoside triphosphate + Formate (R05046, EC 3.5.4.16). Catalysed by GTP cyclohydrolase IA: 122658470, 122668848.
(3) 2,5-Diaminopyrimidine nucleoside triphosphate <=> 2,5-Diamino-6-(5'-triphosphoryl-3',4'-trihydroxy-2'-oxopentyl)-amino-4-oxopyrimidine (R05048, EC 3.5.4.16). Catalysed by GTP cyclohydrolase IA: 122658470, 122668848.
(4) 2,5-Diamino-6-(5'-triphosphoryl-3',4'-trihydroxy-2'-oxopentyl)-amino-4-oxopyrimidine => 7,8-Dihydroneopterin 3'-triphosphate. 7,8-Dihydroneopterin 3'-triphosphate + H2O <=> 2,5-Diamino-6-(5'-triphosphoryl-3',4'-trihydroxy-2'-oxopentyl)-amino-4-oxopyrimidine (R04639, EC 3.5.4.16). Catalysed by GTP cyclohydrolase IA: 122658470, 122668848.
(5) 7,8-Dihydroneopterin 3'-triphosphate => Dihydroneopterin phosphate. Reaction R04638. No gene is listed for this step.
(6) Dihydroneopterin phosphate => 7,8-Dihydroneopterin. Reaction R04621. No gene is listed for this step.
- Alternative to steps 5-6: 7,8-Dihydroneopterin 3'-triphosphate => 7,8-Dihydroneopterin. 7,8-Dihydroneopterin 3'-triphosphate + 3 H2O <=> 7,8-Dihydroneopterin + 3 Orthophosphate (R04620, EC 3.1.3.1). Catalysed by alkaline phosphatase D: 122662660.
(7) 7,8-Dihydroneopterin => 6-(Hydroxymethyl)-7,8-dihydropterin. 7,8-Dihydroneopterin <=> Glycolaldehyde + 6-(Hydroxymethyl)-7,8-dihydropterin (R03504, EC 4.1.2.25). Catalysed by 7,8-dihydroneopterin aldolase/epimerase/oxygenase: 122645778.
(8) 6-(Hydroxymethyl)-7,8-dihydropterin => 6-Hydroxymethyl-7,8-dihydropterin diphosphate. ATP + 6-(Hydroxymethyl)-7,8-dihydropterin <=> AMP + 6-Hydroxymethyl-7,8-dihydropterin diphosphate (R03503, EC 2.7.6.3). Catalysed by 2-amino-4-hydroxy-6-hydroxymethyldihydropteridine diphosphokinase / dihydropteroate synthase: 122664765.
(9) From the product of step 7: 6-(Hydroxymethyl)-7,8-dihydropterin => Dihydropteroate. 6-(Hydroxymethyl)-7,8-dihydropterin + 4-Aminobenzoate <=> Dihydropteroate + H2O (R03066, EC 2.5.1.15). Catalysed by 2-amino-4-hydroxy-6-hydroxymethyldihydropteridine diphosphokinase / dihydropteroate synthase: 122664765.
(10) From the product of step 8: 6-Hydroxymethyl-7,8-dihydropterin diphosphate => Dihydropteroate. 6-Hydroxymethyl-7,8-dihydropterin diphosphate + 4-Aminobenzoate <=> Diphosphate + Dihydropteroate (R03067, EC 2.5.1.15). Catalysed by 2-amino-4-hydroxy-6-hydroxymethyldihydropteridine diphosphokinase / dihydropteroate synthase: 122664765.
(11) Dihydropteroate => Dihydrofolate. ATP + Dihydropteroate + L-Glutamate <=> ADP + Orthophosphate + Dihydrofolate (R02237, EC 6.3.2.12, 6.3.2.17). Catalysed by folylpolyglutamate synthase: 122642817, 122646450, 122664662, 122670477; dihydrofolate synthase: 122647624.
(12) Dihydrofolate <=> Tetrahydrofolate. Tetrahydrofolate + NAD+ <=> Dihydrofolate + NADH + H+ (R00936, EC 1.5.1.3). Catalysed by dihydrofolate reductase / thymidylate synthase: 122658701, 122660413. Alternatively: Tetrahydrofolate + NADP+ <=> Dihydrofolate + NADPH + H+ (R00939, EC 1.5.1.3). Catalysed by dihydrofolate reductase / thymidylate synthase: 122658701, 122660413.

[Reaction sequence 6]
(1) Phytyl diphosphate + Homogentisate => 2-Methyl-6-phytylquinol. Phytyl diphosphate + Homogentisate <=> 2-Methyl-6-phytylquinol + Diphosphate + CO2 (R07500, EC 2.5.1.115). Catalysed by homogentisate phytyltransferase / homogentisate geranylgeranyltransferase: 122649845, 122654634, 122657820, 122659397, 122661786.
(2) 2-Methyl-6-phytylquinol => 2,3-Dimethyl-5-phytylquinol. 2-Methyl-6-phytylquinol + S-Adenosyl-L-methionine <=> 2,3-Dimethyl-5-phytylquinol + S-Adenosyl-L-homocysteine (R07501, EC 2.1.1.295). Catalysed by MPBQ/MSBQ methyltransferase: 122644257, 122671792, 122671811, 122671822, 122671833.
(3) 2,3-Dimethyl-5-phytylquinol <=> gamma-Tocopherol (R07502, EC 5.5.1.24). Catalysed by tocopherol cyclase: 122654166.
(4) gamma-Tocopherol => alpha-Tocopherol. S-Adenosyl-L-methionine + gamma-Tocopherol <=> S-Adenosyl-L-homocysteine + alpha-Tocopherol (R07236, EC 2.1.1.95). Catalysed by tocopherol O-methyltransferase: 122646314.
(5) From the product of step 1: 2-Methyl-6-phytylquinol <=> delta-Tocopherol (R07503, EC 5.5.1.24). Catalysed by tocopherol cyclase: 122654166.
(6) delta-Tocopherol => beta-Tocopherol. delta-Tocopherol + S-Adenosyl-L-methionine <=> beta-Tocopherol + S-Adenosyl-L-homocysteine (R07504, EC 2.1.1.95). Catalysed by tocopherol O-methyltransferase: 122646314.
(7) From the substrate of step 1: Geranylgeranyl diphosphate + Homogentisate => 6-Geranylgeranyl-2-methylbenzene-1,4-diol. Geranylgeranyl diphosphate + Homogentisate <=> Diphosphate + 6-Geranylgeranyl-2-methylbenzene-1,4-diol + CO2 (R10708, EC 2.5.1.116). Catalysed by homogentisate phytyltransferase / homogentisate geranylgeranyltransferase: 122649845, 122654634, 122657820, 122659397, 122661786.
(8) 6-Geranylgeranyl-2-methylbenzene-1,4-diol => 6-Geranylgeranyl-2,3-dimethylbenzene-1,4-diol. S-Adenosyl-L-methionine + 6-Geranylgeranyl-2-methylbenzene-1,4-diol <=> S-Adenosyl-L-homocysteine + 6-Geranylgeranyl-2,3-dimethylbenzene-1,4-diol (R10710, EC 2.1.1.295). Catalysed by MPBQ/MSBQ methyltransferase: 122644257, 122671792, 122671811, 122671822, 122671833.
(9) 6-Geranylgeranyl-2,3-dimethylbenzene-1,4-diol => gamma-Tocotrienol. gamma-Tocotrienol <=> 6-Geranylgeranyl-2,3-dimethylbenzene-1,4-diol (R10624, EC 5.5.1.24). Catalysed by tocopherol cyclase: 122654166.
(10) gamma-Tocotrienol => alpha-Tocotrienol. S-Adenosyl-L-methionine + gamma-Tocotrienol <=> S-Adenosyl-L-homocysteine + alpha-Tocotrienol (R10491, EC 2.1.1.95). Catalysed by tocopherol O-methyltransferase: 122646314.
(11) From the product of step 7: 6-Geranylgeranyl-2-methylbenzene-1,4-diol => delta-Tocotrienol. delta-Tocotrienol <=> 6-Geranylgeranyl-2-methylbenzene-1,4-diol (R10623, EC 5.5.1.24). Catalysed by tocopherol cyclase: 122654166.
(12) delta-Tocotrienol => beta-Tocotrienol. S-Adenosyl-L-methionine + delta-Tocotrienol <=> S-Adenosyl-L-homocysteine + beta-Tocotrienol (R10492, EC 2.1.1.95). Catalysed by tocopherol O-methyltransferase: 122646314.

[Reaction sequence 7]
(1) UMP <=> UDP. ATP + UMP <=> ADP + UDP (R00158, EC 2.7.4.14, 2.7.4.22). Catalysed by uridylate kinase: 122646493; UMP-CMP kinase: 122648693, 122664005, 122664417, 122668137.
(2) UDP <=> UTP. ATP + UDP <=> ADP + UTP (R00156, EC 2.7.4.6). Catalysed by nucleoside-diphosphate kinase: 122653746, 122656174, 122671666.
(3) UTP => CTP. ATP + UTP + Ammonia <=> ADP + Orthophosphate + CTP (R00571, EC 6.3.4.2). Catalysed by CTP synthase: 122651794, 122659578, 122667164. Alternatively: ATP + UTP + L-Glutamine + H2O <=> ADP + Orthophosphate + CTP + L-Glutamate (R00573, EC 6.3.4.2). Catalysed by CTP synthase: 122651794, 122659578, 122667164.
(4) CTP <=> CDP. ATP + CDP <=> ADP + CTP (R00570, EC 2.7.4.6). Catalysed by nucleoside-diphosphate kinase: 122653746, 122656174, 122671666.

[Reaction sequence 8]
(1) L-Aspartate => Iminoaspartate. L-Aspartate + Oxygen <=> Iminoaspartate + Hydrogen peroxide (R00481, EC 1.4.3.16). Catalysed by L-aspartate oxidase: 122671830.
(2) Iminoaspartate => Quinolinate. Quinolinate + 2 H2O + Orthophosphate <=> Iminoaspartate + Glycerone phosphate (R04292, EC 2.5.1.72). Catalysed by quinolinate synthase: 122654644, 122670841.
(3) Quinolinate => Nicotinate D-ribonucleotide. Nicotinate D-ribonucleotide + Diphosphate + CO2 <=> Quinolinate + 5-Phospho-alpha-D-ribose 1-diphosphate (R03348, EC 2.4.2.19). Catalysed by nicotinate-nucleotide pyrophosphorylase (carboxylating): 122641847.
(4) Nicotinate D-ribonucleotide => Deamino-NAD+. ATP + Nicotinate D-ribonucleotide <=> Diphosphate + Deamino-NAD+ (R03005, EC 2.7.7.1, 2.7.7.18). Catalysed by nicotinamide mononucleotide adenylyltransferase: 122646086.
(5) Deamino-NAD+ => NAD+. ATP + Deamino-NAD+ + L-Glutamine + H2O <=> AMP + Diphosphate + NAD+ + L-Glutamate (R00257, EC 6.3.5.1). Catalysed by NAD+ synthase (glutamine-hydrolysing): 122641651, 122652373.

[Reaction sequence 9]
(1) Pimeloyl-[acyl-carrier protein] => 8-Amino-7-oxononanoate. Pimeloyl-[acyl-carrier protein] + L-Alanine <=> 8-Amino-7-oxononanoate + Acyl-carrier protein + CO2 (R10124, EC 2.3.1.47). Catalysed by 8-amino-7-oxononanoate synthase: 122664748.
(2) New starting compound: Pimeloyl-CoA => 8-Amino-7-oxononanoate. Pimeloyl-CoA + L-Alanine <=> 8-Amino-7-oxononanoate + CoA + CO2 (R03210, EC 2.3.1.47). Catalysed by 8-amino-7-oxononanoate synthase: 122664748.
(3) 8-Amino-7-oxononanoate => 7,8-Diaminononanoate. S-Adenosyl-L-methionine + 8-Amino-7-oxononanoate <=> S-Adenosyl-4-methylthio-2-oxobutanoate + 7,8-Diaminononanoate (R03231, EC 2.6.1.62). Catalysed by bifunctional dethiobiotin synthetase / spermidine---8-amino-7-oxononanoate transaminase: 122658621.
(4) 7,8-Diaminononanoate => Dethiobiotin. ATP + 7,8-Diaminononanoate + CO2 <=> ADP + Orthophosphate + Dethiobiotin (R03182, EC 6.3.3.3). Catalysed by bifunctional dethiobiotin synthetase / spermidine---8-amino-7-oxononanoate transaminase: 122658621.
(5) Dethiobiotin => Biotin. Dethiobiotin + Sulfur donor + 2 S-Adenosyl-L-methionine + 2 e- + 2 H+ <=> Biotin + 2 L-Methionine + 2 5'-Deoxyadenosine (R01078, EC 2.8.1.6). Catalysed by biotin synthase: 122671526.

[Reaction sequence 10]
(1) GTP => (8S)-3',8-Cyclo-7,8-dihydroguanosine 5'-triphosphate. GTP + S-Adenosyl-L-methionine + Reduced acceptor <=> (8S)-3',8-Cyclo-7,8-dihydroguanosine 5'-triphosphate + 5'-Deoxyadenosine + L-Methionine + Acceptor (R09394, EC 4.1.99.22). Catalysed by GTP 3',8-cyclase: 122644211.
(2) (8S)-3',8-Cyclo-7,8-dihydroguanosine 5'-triphosphate => Precursor Z. (8S)-3',8-Cyclo-7,8-dihydroguanosine 5'-triphosphate + H2O <=> Precursor Z + Diphosphate (R11372, EC 4.6.1.17). Catalysed by cyclic pyranopterin monophosphate synthase: 122666147.
(3) Precursor Z => Molybdopterin. Precursor Z + 2 Thiocarboxy-[sulfur-carrier protein] <=> Molybdopterin + 2 Sulfur-carrier protein (R09395, EC 2.8.1.12). Catalysed by molybdopterin synthase catalytic subunit: 122656008.
(4) Molybdopterin => Adenylated molybdopterin. ATP + Molybdopterin <=> Diphosphate + Adenylated molybdopterin (R09726, EC 2.7.7.75). Catalysed by gephyrin: 122664607.
(5) Adenylated molybdopterin => Molybdoenzyme molybdenum cofactor. Adenylated molybdopterin + Molybdate <=> Molybdoenzyme molybdenum cofactor + AMP + H2O (R09735, EC 2.10.1.1). Catalysed by gephyrin: 122664607.

[Reaction sequence 11]
(1) IMP => N6-(1,2-Dicarboxyethyl)-AMP. GTP + IMP + L-Aspartate <=> GDP + Orthophosphate + N6-(1,2-Dicarboxyethyl)-AMP (R01135, EC 6.3.4.4). Catalysed by adenylosuccinate synthase: 122640070, 122642517.
(2) N6-(1,2-Dicarboxyethyl)-AMP => AMP. N6-(1,2-Dicarboxyethyl)-AMP <=> Fumarate + AMP (R01083, EC 4.3.2.2). Catalysed by adenylosuccinate lyase: 122652678, 122658173.
(3) AMP => ADP. ATP + AMP <=> 2 ADP (R00127, EC 2.7.4.3). Catalysed by adenylate kinase: 122652464, 122654082, 122656097, 122656737, 122657221, 122667573, 122670723, 122670950; adenylate kinase: 122653044.
(4) ADP => ATP. ATP + NDP <=> ADP + Nucleoside triphosphate (R00331, EC 2.7.4.6). Catalysed by nucleoside-diphosphate kinase: 122653746, 122656174, 122671666.

[Reaction sequence 12]
(1) Tetrahydrofolate => 5,10-Methylenetetrahydrofolate. 5,10-Methylenetetrahydrofolate + Glycine + H2O <=> Tetrahydrofolate + L-Serine (R00945, EC 2.1.2.1). Catalysed by glycine hydroxymethyltransferase: 122654793, 122656338, 122657951, 122658461, 122660800, 122661680, 122667794, 122672690.
(2) 5,10-Methylenetetrahydrofolate <=> 5,10-Methenyltetrahydrofolate. 5,10-Methylenetetrahydrofolate + NADP+ <=> 5,10-Methenyltetrahydrofolate + NADPH (R01220, EC 1.5.1.5). Catalysed by methylenetetrahydrofolate dehydrogenase (NADP+) / methenyltetrahydrofolate cyclohydrolase: 122654485, 122658039, 122669275.
(3) 5,10-Methenyltetrahydrofolate <=> 10-Formyltetrahydrofolate. 5,10-Methenyltetrahydrofolate + H2O <=> 10-Formyltetrahydrofolate + H+ (R01655, EC 3.5.4.9). Catalysed by methylenetetrahydrofolate dehydrogenase (NADP+) / methenyltetrahydrofolate cyclohydrolase: 122654485, 122658039, 122669275.
(4) 10-Formyltetrahydrofolate => Tetrahydrofolate. Tetrahydrofolate + Formate + ATP <=> ADP + Orthophosphate + 10-Formyltetrahydrofolate (R00943, EC 6.3.4.3). Catalysed by formate--tetrahydrofolate ligase: 122642990.

[Reaction sequence 13]
(1) Octanoyl-[acp] => [Lipoyl-carrier protein E2]-N6-octanoyl-L-lysine. Octanoyl-[acp] + Lipoyl-carrier protein E2 <=> [Lipoyl-carrier protein E2]-N6-octanoyl-L-lysine + Acyl-carrier protein (R12427, EC 2.3.1.181). Catalysed by lipoyl(octanoyl) transferase: 122651691, 122659930.
(2) [Lipoyl-carrier protein E2]-N6-octanoyl-L-lysine => Enzyme N6-(dihydrolipoyl)lysine. [Lipoyl-carrier protein E2]-N6-octanoyl-L-lysine + [Fe-S] cluster scaffold protein carrying a [4Fe-4S]2+ cluster + 2 S-Adenosyl-L-methionine + 2 Reduced [2Fe-2S] ferredoxin + 8 H+ <=> Enzyme N6-(dihydrolipoyl)lysine + [Fe-S] cluster scaffold protein + 2 Hydrogen sulfide + 4 Fe2+ + 2 L-Methionine + 2 5'-Deoxyadenosine + 2 Oxidized [2Fe-2S] ferredoxin (R12423, EC 2.8.1.8). Catalysed by lipoyl synthase: 122641019, 122652821, 122656362, 122666613.
(3) From the substrate of step 1: Octanoyl-[acp] => [Glycine cleavage system H]-N6-octanoyl-L-lysine. Octanoyl-[acp] + Glycine cleavage system H <=> [Glycine cleavage system H]-N6-octanoyl-L-lysine + Acyl-carrier protein (R12428, EC 2.3.1.181). Catalysed by lipoyl(octanoyl) transferase: 122651691, 122659930; lipoyl(octanoyl) transferase 2: 122668936.
(4) [Glycine cleavage system H]-N6-octanoyl-L-lysine => Dihydrolipoylprotein. [Glycine cleavage system H]-N6-octanoyl-L-lysine + [Fe-S] cluster scaffold protein carrying a [4Fe-4S]2+ cluster + 2 S-Adenosyl-L-methionine + 2 Reduced [2Fe-2S] ferredoxin + 8 H+ <=> Dihydrolipoylprotein + [Fe-S] cluster scaffold protein + 2 Hydrogen sulfide + 4 Fe2+ + 2 L-Methionine + 2 5'-Deoxyadenosine + 2 Oxidized [2Fe-2S] ferredoxin (R12424, EC 2.8.1.8). Catalysed by lipoyl synthase: 122641019, 122652821, 122656362, 122666613.

This pathway is Biosynthesis of cofactors - Telopea speciosissima (New South Wales waratah).
KEGG pathway tss01240
Class: Pathway map
